Pathway: Nitrogen cycle - Sediminispirochaeta smaragdinae
KEGG pathway ssm01310
Organism: Sediminispirochaeta smaragdinae (Prokaryotes > Bacteria > Spirochaetota > Sediminispirochaeta)
Derived from the reference map by orthology, which does not show that the pathway is active here.
Class: Pathway map

[Reactions]
- Nitrogen => Ammonia. 16 ATP + Nitrogen + 8 Reduced ferredoxin + 8 H+ + 16 H2O <=> 16 Orthophosphate + 16 ADP + 8 Oxidized ferredoxin + 2 Ammonia + Hydrogen (R05185, EC 1.18.6.1). Catalysed by nitrogenase molybdenum-iron protein alpha chain: Spirs_3005; nitrogenase iron protein NifH: Spirs_3008; nitrogenase molybdenum-iron protein beta chain: Spirs_3004.

[Modules complete in this genome]
- Nitrogen fixation, nitrogen => ammonia (M00175)
